Aminoacyl-tRNA biosynthesis - Bacillus anthracis A0248
KEGG pathway bai00970
Organism: Bacillus anthracis A0248 (Prokaryotes > Bacteria > Bacilli > Bacillus)
The steps and any description are KEGG's general ones. This genome's genes are matched to them by orthology.
Class: Genetic Information Processing > Translation

## Reactions
  L-Asparaginyl-tRNA(Asn) => L-Aspartyl-tRNA(Asn). L-Asparaginyl-tRNA(Asn) + L-Glutamate + Orthophosphate + ADP <=> L-Aspartyl-tRNA(Asn) + L-Glutamine + ATP + H2O (R04212, EC 6.3.5.6). Catalysed by aspartyl-tRNA(Asn)/glutamyl-tRNA(Gln) amidotransferase subunit A: gatA (BAA_0377); aspartyl-tRNA(Asn)/glutamyl-tRNA(Gln) amidotransferase subunit B: gatB (BAA_0378); aspartyl-tRNA(Asn)/glutamyl-tRNA(Gln) amidotransferase subunit C: gatC (BAA_0376).
  L-Glutamate => L-Glutamyl-tRNA(Gln). ATP + L-Glutamate + tRNA(Gln) <=> AMP + Diphosphate + L-Glutamyl-tRNA(Gln) (R03651, EC 6.1.1.24). Catalysed by nondiscriminating glutamyl-tRNA synthetase: gltX (BAA_0103).
  Glutaminyl-tRNA => L-Glutamyl-tRNA(Gln). Glutaminyl-tRNA + L-Glutamate + Orthophosphate + ADP <=> L-Glutamyl-tRNA(Gln) + L-Glutamine + ATP + H2O (R03905, EC 6.3.5.7). Catalysed by aspartyl-tRNA(Asn)/glutamyl-tRNA(Gln) amidotransferase subunit A: gatA; aspartyl-tRNA(Asn)/glutamyl-tRNA(Gln) amidotransferase subunit B: gatB; aspartyl-tRNA(Asn)/glutamyl-tRNA(Gln) amidotransferase subunit C: gatC.
  L-Glutamate => L-Glutamyl-tRNA(Glu). tRNA(Glu) + L-Glutamate + ATP <=> L-Glutamyl-tRNA(Glu) + Diphosphate + AMP (R05578, EC 6.1.1.24). Catalysed by nondiscriminating glutamyl-tRNA synthetase: gltX.

## Other genes on the map
  BAA_0009: tRNA-Ala [K14218]
  BAA_0033: tRNA-Ala [K14218]
  BAA_0181: tRNA-Ala [K14218]
  BAA_0815: tRNA-Ala [K14218]
  BAA_5150: tRNA-Ala [K14218]
  BAA_0292: tRNA-Arg [K14219]
  BAA_0813: tRNA-Arg [K14219]
  BAA_4728: tRNA-Arg [K14219]
  BAA_5152: tRNA-Arg [K14219]
  BAA_5402: tRNA-Arg [K14219]
  BAA_0173: tRNA-Asn [K14220]
  BAA_0284: tRNA-Asn [K14220]
  BAA_0605: tRNA-Asn [K14220]
  BAA_5139: tRNA-Asn [K14220]
  BAA_0288: tRNA-Asp [K14221]
  BAA_0300: tRNA-Asp [K14221]
  BAA_0611: tRNA-Asp [K14221]
  BAA_0819: tRNA-Asp [K14221]
  BAA_5145: tRNA-Asp [K14221]
  BAA_5748: tRNA-Asp [K14221]
  BAA_0619: tRNA-Cys [K14222]
  BAA_0178: tRNA-Gln [K14223]
  BAA_0289: tRNA-Gln [K14223]
  BAA_0617: tRNA-Gln [K14223]
  BAA_0808: tRNA-Gln [K14223]
  BAA_0073: tRNA-Glu [K14224]
  BAA_0175: tRNA-Glu [K14224]
  BAA_0286: tRNA-Glu [K14224]
  BAA_0607: tRNA-Glu [K14224]
  BAA_0824: tRNA-Glu [K14224]
  BAA_5137: tRNA-Glu [K14224]
  BAA_5749: tRNA-Glu [K14224]
  BAA_0180: tRNA-Gly [K14225]
  BAA_0294: tRNA-Gly [K14225]
  BAA_0618: tRNA-Gly [K14225]
  BAA_0626: tRNA-Gly [K14225]
  BAA_0811: tRNA-Gly [K14225]
  BAA_4729: tRNA-Gly [K14225]
  BAA_5141: tRNA-Gly [K14225]
  BAA_5154: tRNA-Gly [K14225]
  BAA_0616: tRNA-His [K14226]
  BAA_5156: tRNA-His [K14226]
  BAA_0008: tRNA-Ile [K14227]
  BAA_0032: tRNA-Ile [K14227]
  BAA_0823: tRNA-Ile [K14227]
  BAA_5140: tRNA-Ile [K14227]
  BAA_0291: tRNA-Leu [K14228]
  BAA_0620: tRNA-Leu [K14228]
  BAA_0810: tRNA-Leu [K14228]
  BAA_0812: tRNA-Leu [K14228]
  BAA_5153: tRNA-Leu [K14228]
  BAA_5155: tRNA-Leu [K14228]
  BAA_0179: tRNA-Lys [K14229]
  BAA_0290: tRNA-Lys [K14229]
  BAA_0809: tRNA-Lys [K14229]
  BAA_5142: tRNA-Lys [K14229]
  BAA_5750: tRNA-Lys [K14229]
  BAA_0072: tRNA-Met [K14230]
  BAA_0299: tRNA-Met [K14230]
  BAA_0610: tRNA-Met [K14230]
  BAA_0818: tRNA-Met [K14230]
  BAA_4519: tRNA-Met [K14230]
  BAA_5146: tRNA-Met [K14230]
  BAA_5148: tRNA-Met [K14230]
  BAA_5149: tRNA-Met [K14230]
  BAA_0612: tRNA-Phe [K14231]
  BAA_0820: tRNA-Phe [K14231]
  BAA_5144: tRNA-Phe [K14231]
  BAA_5747: tRNA-Phe [K14231]
  BAA_0293: tRNA-Pro [K14232]
  BAA_0814: tRNA-Pro [K14232]
  BAA_5151: tRNA-Pro [K14232]
  BAA_0019: tRNA-Ser [K14233]
  BAA_0285: tRNA-Ser [K14233]
  BAA_0606: tRNA-Ser [K14233]
  BAA_0816: tRNA-Ser [K14233]
  BAA_0817: tRNA-Ser [K14233]
  BAA_5138: tRNA-Ser [K14233]
  BAA_5147: tRNA-Ser [K14233]
  BAA_0174: tRNA-Thr [K14234]
  BAA_0613: tRNA-Thr [K14234]
  BAA_0821: tRNA-Thr [K14234]
  BAA_5143: tRNA-Thr [K14234]
  BAA_5157: tRNA-Thr [K14234]
  BAA_0615: tRNA-Trp [K14235]
  BAA_0822: tRNA-Trp [K14235]
  BAA_0177: tRNA-Tyr [K14236]
  BAA_0614: tRNA-Tyr [K14236]
  BAA_0176: tRNA-Val [K14237]
  BAA_0287: tRNA-Val [K14237]
  BAA_0608: tRNA-Val [K14237]
  BAA_0807: tRNA-Val [K14237]
  BAA_1353: tRNA-Val [K14237]
  BAA_5158: tRNA-Val [K14237]
